Path2Models BMID000000142247: Vitamin B6 metabolism
Organism: Phaeobacter gallaeciensis (strain 2.10)
9 reactions and 5 genes.
The model assigns no subsystems; reactions are grouped by the KEGG pathway of their KEGG reaction, so a group may be only a fragment of its pathway. Arrows are two-way because the pipeline did not curate directions.

reaction | equation | compartment | EC | gene rule | PMID
Pyridoxamine:oxygen oxidoreductase (deaminating) | H2O + dioxygen + pyridoxaminium(1+) <-> NH4(+) + hydrogen peroxide + pyridoxal | intracellular | 1.4.3.5 | PGA2_c16620 | -
Pyridoxamine-5'-phosphate:oxygen oxidoreductase (deaminating) | H2O + pyridoxamine 5'-phosphate(1-) + dioxygen <-> NH4(+) + pyridoxal 5'-phosphate + hydrogen peroxide | intracellular | 1.4.3.5 | PGA2_c16620 | -
Pyridoxine 5-phosphate:oxygen oxidoreductase | dioxygen + pyridoxine 5'-phosphate(2-) <-> pyridoxal 5'-phosphate + hydrogen peroxide | intracellular | 1.4.3.5 | PGA2_c16620 | -
Pyridoxine:oxygen oxidoreductase (deaminating) | dioxygen + pyridoxine <-> hydrogen peroxide + pyridoxal | intracellular | 1.1.3.12, 1.4.3.5 | PGA2_c16620 | -
Pyridoxine:NADP+ 4-oxidoreductase | H(+) + pyridoxal + NADPH <-> pyridoxine + NADP(+) | intracellular | 1.1.1.65 | PGA2_c16620 | -
NAD-dependent threonine 4-phosphate dehydrogenase | 2 H(+) + NADH(2-) + (2S)-2-amino-3-oxo-4-(phosphonatooxy)butanoate <-> 4-(phosphonooxy)-L-threonine + NAD(+) | intracellular | 1.1.1.262 | PGA2_c18560 | -
O-Phospho-4-hydroxy-L-threonine phospho-lyase (adding water) | H2O + 4-(phosphonooxy)-L-threonine <-> 4-hydroxy-L-threonine + phosphate | intracellular | 4.2.3.1 | PGA2_c05870 | -
O-Phospho-4-hydroxy-L-threonine:2-oxoglutarate aminotransferase | 2-oxoglutarate + 4-(phosphonooxy)-L-threonine <-> (R)-3-hydroxy-2-oxo-4-(phosphonatoooxy)butanoate + L-glutamate | intracellular | 2.6.1.52 | PGA2_c34340 | -
pyridoxine 5'-phosphate synthase | H(+) + 2 H2O + pyridoxine 5'-phosphate(2-) + phosphate <-> 3-ammonio-2-oxopropyl phosphate(1-) + 1-deoxy-D-xylulose 5-phosphate(2-) | intracellular | 2.6.99.2 | PGA2_c29860 | -